P1_G3 (Mvgnu/glyclact): Membrane Lipid Metabolism
Organism: an organism or community that the file does not name
55 reactions and 15 genes.
The model file names no subsystems; reactions are grouped by the subsystem or pathway that their identifiers have in BiGG, VMH, KEGG or MetaCyc, so a group may be only a fragment of its pathway.

- FAD + Stearoyl-CoA (n-C18:0CoA) ⇌ FADH2 + Trans-Octadec-2-enoyl-CoA in the cytosol. Acyl-CoA dehydrogenase (octadecanoyl-CoA), encoded by IHANNKHC_00302. Rhea 40843, 40844; MetaNetX MNXR95317.
- Octadecenoyl-CoA (n-C18:1CoA) ⇌ Trans-Octadec-2-enoyl-CoA in the cytosol. 3-cis-2-trans-enoyl-CoA isomerase (EC 5.3.3.8), encoded by IHANNKHC_03459 or IHANNKHC_04220. MetaNetX MNXR96942.
- (S)-3-Hydroxyoctadecanoyl-CoA ⇌ H2O + Trans-Octadec-2-enoyl-CoA in the cytosol. 3-hydroxyacyl-CoA dehydratase (3-hydroxyoctadecanoyl-CoA) (EC 4.2.1.134, 4.2.1.17), encoded by IHANNKHC_03459 or IHANNKHC_03967 or IHANNKHC_04220. MetaNetX MNXR97893.
- Tetradecenoyl-CoA (n-C14:1CoA) ⇌ Trans-Tetradec-2-enoyl-CoA in the cytosol. 3-cis-2-trans-enoyl-CoA isomerase (EC 5.3.3.8), encoded by IHANNKHC_03459 or IHANNKHC_04220. MetaNetX MNXR96940.
- FAD + Tetradecanoyl-CoA (n-C14:0CoA) ⇌ FADH2 + Trans-Tetradec-2-enoyl-CoA in the cytosol. Acyl-CoA dehydrogenase (tetradecanoyl-CoA) (EC 1.3.3.6, 1.3.8.7, 1.3.8.8, 1.3.8.9, 1.3.99.-, 1.3.99.3), encoded by IHANNKHC_00302. Rhea 28358, 28359; KEGG R03990; MetaNetX MNXR95300.
- (S)-3-Hydroxytetradecanoyl-CoA ⇌ H2O + Trans-Tetradec-2-enoyl-CoA in the cytosol. 3-hydroxyacyl-CoA dehydratase (3-hydroxytetradecanoyl-CoA) (EC 4.2.1.17, 4.2.1.74), encoded by IHANNKHC_03459 or IHANNKHC_03967 or IHANNKHC_04220. Rhea 31171, 31172; KEGG R04740; MetaNetX MNXR97891.
- Hexadecenoyl-CoA (n-C16:1CoA) ⇌ Trans-Hexadec-2-enoyl-CoA in the cytosol. 3-cis-2-trans-enoyl-CoA isomerase (EC 5.3.3.8), encoded by IHANNKHC_03459 or IHANNKHC_04220. MetaNetX MNXR96941.
- FAD + Palmitoyl-CoA (n-C16:0CoA) ⇌ FADH2 + Trans-Hexadec-2-enoyl-CoA in the cytosol. Acyl-CoA dehydrogenase (hexadecanoyl-CoA) (EC 1.3.3.6, 1.3.8.7, 1.3.8.8, 1.3.8.9, 1.3.99.-, 1.3.99.3), encoded by IHANNKHC_00302. Rhea 30747, 30748; KEGG R01279; MetaNetX MNXR95301.
- (S)-3-Hydroxyhexadecanoyl-CoA ⇌ H2O + Trans-Hexadec-2-enoyl-CoA in the cytosol. 3-hydroxyacyl-CoA dehydratase (3-hydroxyhexadecanoyl-CoA) (EC 4.2.1.17, 4.2.1.74), encoded by IHANNKHC_03459 or IHANNKHC_03967 or IHANNKHC_04220. Rhea 31163, 31164; KEGG R04738; MetaNetX MNXR97892.
- 3-Oxododecanoyl-CoA + CoA → Acetyl-CoA + Decanoyl-CoA (n-C10:0CoA) in the cytosol. 3-ketoacyl-CoA thiolase, encoded by IHANNKHC_03966 or IHANNKHC_04221.
- 2 Acetyl-CoA ⇌ Acetoacetyl-CoA + CoA in the cytosol. Acetyl-CoA C-acetyltransferase (EC 2.3.1.9), encoded by IHANNKHC_01077 or IHANNKHC_03966 or IHANNKHC_04221. Rhea 21036, 21037; KEGG R00238; MetaNetX MNXR95194.
- Acetoacetyl-CoA + H+ + NADH ⇌ (S)-3-Hydroxybutanoyl-CoA + NAD+ in the cytosol. 3-hydroxyacyl-CoA dehydrogenase (acetoacetyl-CoA) (EC 1.1.1.35), encoded by IHANNKHC_00618 or IHANNKHC_03967 or IHANNKHC_04220. Rhea 30799, 30800; KEGG R01975; MetaNetX MNXR100541.
- (S)-3-Hydroxybutanoyl-CoA ⇌ Crotonoyl-CoA + H2O in the cytosol. 3-hydroxyacyl-CoA dehydratase (3-hydroxybutanoyl-CoA) (EC 4.2.1.150, 4.2.1.17, 4.2.1.55), encoded by IHANNKHC_03459 or IHANNKHC_03967 or IHANNKHC_04220. Rhea 26558, 26559; KEGG R03026; MetaNetX MNXR97883.
- (S)-3-Hydroxybutanoyl-CoA + NAD+ → Acetoacetyl-CoA + H+ + NADH in the cytosol. 3-hydroxyacyl-CoA dehydrogenase (acetoacetyl-CoA) (EC 1.1.1.35), encoded by IHANNKHC_00618 or IHANNKHC_03967 or IHANNKHC_04220. Rhea 30799, 30800; KEGG R01975; MetaNetX MNXR100541.
- Acetoacetyl-CoA + CoA → 2 Acetyl-CoA in the cytosol. 3-ketoacyl-CoA thiolase (EC 2.3.1.9), encoded by IHANNKHC_03966 or IHANNKHC_04221. Rhea 21036, 21037; KEGG R00238; MetaNetX MNXR95194.
- Acetyl-CoA + Butanoyl-CoA ⇌ 3-Oxohexanoyl-CoA + CoA in the cytosol. Acetyl-CoA C-acyltransferase (butanoyl-CoA) (r) (EC 2.3.1.16, 2.3.1.9), encoded by IHANNKHC_03966 or IHANNKHC_04221. Rhea 31111, 31112; KEGG R01177; MetaNetX MNXR95196.
- 3-Oxohexanoyl-CoA + CoA → Acetyl-CoA + Butanoyl-CoA in the cytosol. 3-ketoacyl-CoA thiolase, encoded by IHANNKHC_03966 or IHANNKHC_04221.
- Acetyl-CoA + Hexanoyl-CoA (n-C6:0CoA) ⇌ 3-Oxooctanoyl-CoA + CoA in the cytosol. Acetyl-CoA C-acyltransferase (hexanoyl-CoA) (r) (EC 2.3.1.9), encoded by IHANNKHC_03966 or IHANNKHC_04221. MetaNetX MNXR95197.
- 3-Oxooctanoyl-CoA + CoA → Acetyl-CoA + Hexanoyl-CoA (n-C6:0CoA) in the cytosol. 3-ketoacyl-CoA thiolase, encoded by IHANNKHC_03966 or IHANNKHC_04221.
- Acetyl-CoA + Octanoyl-CoA (n-C8:0CoA) ⇌ 3-Oxodecanoyl-CoA + CoA in the cytosol. Acetyl-CoA C-acyltransferase (octanoyl-CoA) (r) (EC 2.3.1.16, 2.3.1.9), encoded by IHANNKHC_03966 or IHANNKHC_04221. Rhea 31087, 31088; KEGG R03778; MetaNetX MNXR95198.
- 3-Oxodecanoyl-CoA + CoA → Acetyl-CoA + Octanoyl-CoA (n-C8:0CoA) in the cytosol. 3-ketoacyl-CoA thiolase, encoded by IHANNKHC_03966 or IHANNKHC_04221.
- Acetyl-CoA + Decanoyl-CoA (n-C10:0CoA) ⇌ 3-Oxododecanoyl-CoA + CoA in the cytosol. Acetyl-CoA C-acyltransferase (decanoyl-CoA) (r) (EC 2.3.1.9), encoded by IHANNKHC_01077 or IHANNKHC_03966 or IHANNKHC_04221. MetaNetX MNXR95199.
- 3-Oxododecanoyl-CoA + H+ + NADH ⇌ (S)-3-Hydroxydodecanoyl-CoA + NAD+ in the cytosol. 3-hydroxyacyl-CoA dehydrogenase (3-oxododecanoyl-CoA) (EC 1.1.1.211, 1.1.1.35), encoded by IHANNKHC_03967 or IHANNKHC_04220. Rhea 31179, 31180; KEGG R04741; MetaNetX MNXR100546.
- (S)-3-Hydroxydodecanoyl-CoA ⇌ Trans-Dodec-2-enoyl-CoA + H2O in the cytosol. 3-hydroxyacyl-CoA dehydratase (3-hydroxydodecanoyl-CoA) (EC 4.2.1.17, 4.2.1.74), encoded by IHANNKHC_03459 or IHANNKHC_03967 or IHANNKHC_04220. Rhea 31075, 31076; KEGG R04170; MetaNetX MNXR97890.
- Dodecanoyl-CoA (n-C12:0CoA) + FAD ⇌ Trans-Dodec-2-enoyl-CoA + FADH2 in the cytosol. Acyl-CoA dehydrogenase (dodecanoyl-CoA) (EC 1.3.3.6, 1.3.8.7, 1.3.8.8, 1.3.99.-, 1.3.99.3), encoded by IHANNKHC_00302. Rhea 31039, 31040; KEGG R03857; MetaNetX MNXR95299.
- (S)-3-Hydroxydodecanoyl-CoA + NAD+ → 3-Oxododecanoyl-CoA + H+ + NADH in the cytosol. 3-hydroxyacyl-CoA dehydrogenase (3-oxododecanoyl-CoA) (EC 1.1.1.211, 1.1.1.35), encoded by IHANNKHC_00618 or IHANNKHC_03967 or IHANNKHC_04220. Rhea 31179, 31180; KEGG R04741; MetaNetX MNXR100546.
- Acetyl-CoA + Dodecanoyl-CoA (n-C12:0CoA) ⇌ 3-Oxotetradecanoyl-CoA + CoA in the cytosol. Acetyl-CoA C-acyltransferase (dodecanoyl-CoA) (r) (EC 2.3.1.16, 2.3.1.9), encoded by IHANNKHC_03966 or IHANNKHC_04221. Rhea 31091, 31092; KEGG R03858; MetaNetX MNXR95201.
- 3-Oxotetradecanoyl-CoA + CoA → Acetyl-CoA + Dodecanoyl-CoA (n-C12:0CoA) in the cytosol. 3-ketoacyl-CoA thiolase, encoded by IHANNKHC_03966 or IHANNKHC_04221.
- Acetyl-CoA + Tetradecanoyl-CoA (n-C14:0CoA) ⇌ 3-Oxohexadecanoyl-CoA + CoA in the cytosol. Acetyl-CoA C-acyltransferase (tetradecanoyl-CoA) (r) (EC 2.3.1.155, 2.3.1.16, 2.3.1.9), encoded by IHANNKHC_03966 or IHANNKHC_04221. Rhea 18161, 18162; KEGG R03991; MetaNetX MNXR95203.
- 3-Oxohexadecanoyl-CoA + CoA → Acetyl-CoA + Tetradecanoyl-CoA (n-C14:0CoA) in the cytosol. 3-ketoacyl-CoA thiolase, encoded by IHANNKHC_03966 or IHANNKHC_04221.
- 3-Oxooctadecanoyl-CoA + CoA ⇌ Acetyl-CoA + Palmitoyl-CoA (n-C16:0CoA) in the cytosol. Acetyl-CoA acyltransferase (hexadecanoyl-CoA), (r), encoded by IHANNKHC_03966 or IHANNKHC_04221. Rhea 35279, 35280; MetaNetX MNXR95204.
- Acetyl-CoA + ATP + Bicarbonate → ADP + H+ + Malonyl CoA + Phosphate in the cytosol. Acetyl-CoA carboxylase (EC 6.4.1.2), encoded by (IHANNKHC_01005 and IHANNKHC_02079 and IHANNKHC_02080) or (IHANNKHC_01005 and IHANNKHC_02079 and IHANNKHC_02229) or (IHANNKHC_01005 and IHANNKHC_02079 and IHANNKHC_02080 and IHANNKHC_02229). Rhea 11308, 11309; KEGG R00742; MetaNetX MNXR95219.
- Acyl carrier protein + Malonyl CoA ⇌ CoA + Malonyl-[acyl-carrier protein] in the cytosol. Malonyl-CoA-ACP transacylase (EC 2.3.1.-, 2.3.1.0, 2.3.1.39, 2.3.1.85, 2.3.1.86), encoded by IHANNKHC_00973 or IHANNKHC_02777 or (IHANNKHC_02777 and IHANNKHC_02779). KEGG R01626; MetaNetX MNXR101421.
- Acetyl-CoA + Propanoyl-CoA ⇌ 3-Ocopentanoyl-CoA + CoA in the cytosol. Acetyl-CoA C-acyltransferase (3-oxovaleryl-CoA), no gene assigned. MetaNetX MNXR105195.
- 3-Ocopentanoyl-CoA + H+ + NADH ⇌ 3-Hydroxypentoyl-CoA + NAD+ in the cytosol. 3-hydroxyacyl-CoA dehydrogenase (3-hydroxyacyl-CoA dehydrogenase (3-oxovaleryl-CoA)), encoded by IHANNKHC_00618. MetaNetX MNXR100745.
- 3-Hydroxypentoyl-CoA ⇌ H2O + Pent-2-enoyl-CoA in the cytosol. 3-hydroxyacyl-CoA dehydratase (3-hydroxypentanoyl-CoA), encoded by IHANNKHC_03459. MetaNetX MNXR105198.
- 3-Oxohexadecanoyl-CoA + H+ + NADH ⇌ (S)-3-Hydroxyhexadecanoyl-CoA + NAD+ in the cytosol. 3-hydroxyacyl-CoA dehydrogenase (3-oxohexadecanoyl-CoA) (EC 1.1.1.211, 1.1.1.35), encoded by IHANNKHC_03967 or IHANNKHC_04220. Rhea 31159, 31160; KEGG R04737; MetaNetX MNXR100548.
- (S)-3-Hydroxyhexadecanoyl-CoA + NAD+ → 3-Oxohexadecanoyl-CoA + H+ + NADH in the cytosol. 3-hydroxyacyl-CoA dehydrogenase (3-oxohexadecanoyl-CoA) (EC 1.1.1.211, 1.1.1.35), encoded by IHANNKHC_00618 or IHANNKHC_03967 or IHANNKHC_04220. Rhea 31159, 31160; KEGG R04737; MetaNetX MNXR100548.
- 3-Oxotetradecanoyl-CoA + H+ + NADH ⇌ (S)-3-Hydroxytetradecanoyl-CoA + NAD+ in the cytosol. 3-hydroxyacyl-CoA dehydrogenase (3-oxotetradecanoyl-CoA) (EC 1.1.1.211, 1.1.1.35), encoded by IHANNKHC_03967 or IHANNKHC_04220. Rhea 31167, 31168; KEGG R04739; MetaNetX MNXR100547.
- (S)-3-Hydroxytetradecanoyl-CoA + NAD+ → 3-Oxotetradecanoyl-CoA + H+ + NADH in the cytosol. 3-hydroxyacyl-CoA dehydrogenase (3-oxotetradecanoyl-CoA) (EC 1.1.1.211, 1.1.1.35), encoded by IHANNKHC_00618 or IHANNKHC_03967 or IHANNKHC_04220. Rhea 31167, 31168; KEGG R04739; MetaNetX MNXR100547.
- FAD + Octanoyl-CoA (n-C8:0CoA) ⇌ FADH2 + Trans-Oct-2-enoyl-CoA in the cytosol. Acyl-CoA dehydrogenase (octanoyl-CoA) (EC 1.3.3.6, 1.3.8.7, 1.3.8.8, 1.3.99.-, 1.3.99.3), encoded by IHANNKHC_00302. Rhea 30943, 30944; KEGG R03777; MetaNetX MNXR95304.
- (S)-3-Hydroxyoctanoyl-CoA ⇌ H2O + Trans-Oct-2-enoyl-CoA in the cytosol. 3-hydroxyacyl-CoA dehydratase (3-hydroxyoctanoyl-CoA) (EC 4.2.1.17, 4.2.1.74), encoded by IHANNKHC_03459 or IHANNKHC_03967 or IHANNKHC_04220. Rhea 31199, 31200; KEGG R04746; MetaNetX MNXR97888.
- 3-Oxodecanoyl-CoA + H+ + NADH ⇌ (S)-3-Hydroxydecanoyl-CoA + NAD+ in the cytosol. 3-hydroxyacyl-CoA dehydrogenase (3-oxodecanoyl-CoA) (EC 1.1.1.211, 1.1.1.35), encoded by IHANNKHC_03967 or IHANNKHC_04220. Rhea 31187, 31188; KEGG R04743; MetaNetX MNXR100545.
- (S)-3-Hydroxydecanoyl-CoA ⇌ Trans-Dec-2-enoyl-CoA + H2O in the cytosol. 3-hydroxyacyl-CoA dehydratase (3-hydroxydecanoyl-CoA) (EC 4.2.1.17, 4.2.1.74), encoded by IHANNKHC_03459 or IHANNKHC_03967 or IHANNKHC_04220. Rhea 31191, 31192; KEGG R04744; MetaNetX MNXR97889.
- Decanoyl-CoA (n-C10:0CoA) + FAD ⇌ Trans-Dec-2-enoyl-CoA + FADH2 in the cytosol. Acyl-CoA dehydrogenase (decanoyl-CoA) (EC 1.3.99.3), encoded by IHANNKHC_00302. MetaNetX MNXR95298.
- (S)-3-Hydroxydecanoyl-CoA + NAD+ → 3-Oxodecanoyl-CoA + H+ + NADH in the cytosol. 3-hydroxyacyl-CoA dehydrogenase (3-oxodecanoyl-CoA) (EC 1.1.1.211, 1.1.1.35), encoded by IHANNKHC_00618 or IHANNKHC_03967 or IHANNKHC_04220. Rhea 31187, 31188; KEGG R04743; MetaNetX MNXR100545.
- FAD + Hexanoyl-CoA (n-C6:0CoA) ⇌ FADH2 + Trans-Hex-2-enoyl-CoA in the cytosol. Acyl-CoA dehydrogenase (hexanoyl-CoA) (EC 1.3.99.3), encoded by IHANNKHC_00302. MetaNetX MNXR95303.
- (S)-3-Hydroxyhexanoyl-CoA ⇌ H2O + Trans-Hex-2-enoyl-CoA in the cytosol. 3-hydroxyacyl-CoA dehydratase (3-hydroxyhexanoyl-CoA) (EC 4.2.1.17, 4.2.1.74), encoded by IHANNKHC_03459 or IHANNKHC_03967 or IHANNKHC_04220. Rhea 30547, 30548; KEGG R04749; MetaNetX MNXR97886.
- 3-Oxooctanoyl-CoA + H+ + NADH ⇌ (S)-3-Hydroxyoctanoyl-CoA + NAD+ in the cytosol. 3-hydroxyacyl-CoA dehydrogenase (3-oxooctanoyl-CoA) (EC 1.1.1.211, 1.1.1.35), encoded by IHANNKHC_03967 or IHANNKHC_04220. Rhea 31195, 31196; KEGG R04745; MetaNetX MNXR100544.
- (S)-3-Hydroxyoctanoyl-CoA + NAD+ → 3-Oxooctanoyl-CoA + H+ + NADH in the cytosol. 3-hydroxyacyl-CoA dehydrogenase (3-oxooctanoyl-CoA) (EC 1.1.1.211, 1.1.1.35), encoded by IHANNKHC_00618 or IHANNKHC_03967 or IHANNKHC_04220. Rhea 31195, 31196; KEGG R04745; MetaNetX MNXR100544.
- Butanoyl-CoA + FAD → Crotonoyl-CoA + FADH2 in the cytosol. Acyl-CoA dehydrogenase (butanoyl-CoA) (EC 1.3.3.6, 1.3.8.1, 1.3.8.7, 1.3.99.-, 1.3.99.3), encoded by IHANNKHC_00302. Rhea 24004, 24005; KEGG R01175; MetaNetX MNXR95302.
- 3-Oxohexanoyl-CoA + H+ + NADH ⇌ (S)-3-Hydroxyhexanoyl-CoA + NAD+ in the cytosol. 3-hydroxyacyl-CoA dehydrogenase (3-oxohexanoyl-CoA) (EC 1.1.1.211, 1.1.1.35), encoded by IHANNKHC_03967 or IHANNKHC_04220. Rhea 31143, 31144; KEGG R04748; MetaNetX MNXR100543.
- (S)-3-Hydroxyhexanoyl-CoA + NAD+ → 3-Oxohexanoyl-CoA + H+ + NADH in the cytosol. 3-hydroxyacyl-CoA dehydrogenase (3-oxohexanoyl-CoA) (EC 1.1.1.211, 1.1.1.35), encoded by IHANNKHC_00618 or IHANNKHC_03967 or IHANNKHC_04220. Rhea 31143, 31144; KEGG R04748; MetaNetX MNXR100543.
- 3-Oxooctadecanoyl-CoA + H+ + NADH ⇌ (S)-3-Hydroxyoctadecanoyl-CoA + NAD+ in the cytosol. 3-hydroxyacyl-CoA dehydrogenase (3-oxooctadecanoyl-CoA), peroxisomal (EC 1.1.1.35), encoded by IHANNKHC_03967 or IHANNKHC_04220. MetaNetX MNXR100549.
- (S)-3-Hydroxyoctadecanoyl-CoA + NAD+ → 3-Oxooctadecanoyl-CoA + H+ + NADH in the cytosol. 3-hydroxyacyl-CoA dehydrogenase (3-oxooctadecanoyl-CoA) (EC 1.1.1.35), encoded by IHANNKHC_03459 or IHANNKHC_03967 or IHANNKHC_04220. MetaNetX MNXR100549.